1496.3128.PATRIC.KEGGprot.bhi (csbl/cdifficile_diet_interactions): Glycolysis / Gluconeogenesis
Organism: an organism or community that the file does not name
28 reactions and 59 genes.
The model file names no subsystems; reactions are grouped by the subsystem or pathway that their identifiers have in BiGG, VMH, KEGG or MetaCyc, so a group may be only a fragment of its pathway.
The model names genes by KEGG entries, such as plw:D5F53_09795. These are probably homologs, not this organism's own genes.

1. ATP:alpha-D-glucose 6-phosphotransferase (rxn38359_c), EC 2.7.1.1, 2.7.1.2
   ALPHA-D-GLUCOSE + ATP <-> 6-O-phosphonato-alpha-D-glucopyranose + ADP + H+  (cytosol)
   Genes: plw:D5F53_09795 or vil:CFK37_10350 or cdc:CD196_2305 or bce:BC0441 or myl:C3E77_01360 or masw:AM586_23275 or pnr:AT302_01195 or mfla:GO485_10425

2. RXN-6182 (rxn38399_c), EC 5.3.1.9
   6-O-phosphonato-alpha-D-glucopyranose <-> 6-O-phosphonato-beta-D-fructofuranose  (cytosol)
   Genes: cdf:CD630_32850

3. 6-phosphofructokinase (rxn38004_c), EC 2.7.1.11
   ATP + 6-O-phosphonato-beta-D-fructofuranose <-> ADP + H+ + 1,6-di-O-phosphonato-beta-D-fructofuranose  (cytosol)
   Genes: cdf:CD630_31100 or cdf:CD630_33950

4. 1,6-Diphosphofructose aldolase (rxn38097_c), EC 4.1.2.13
   1,6-di-O-phosphonato-beta-D-fructofuranose <-> Glycerone-phosphate + Glyceraldehyde3-phosphate  (cytosol)
   Genes: cdc:CD196_0388 or cdc:CD196_2932

5. Triosephosphate Isomerase (rxn33035_c), EC 5.3.1.1
   Glyceraldehyde3-phosphate <-> Glycerone-phosphate  (cytosol)
   Genes: cdc:CD196_2982

6. D-glyceraldehyde 3-phosphate:NADP+ oxidoreductase (rxn00779_c), EC 1.2.1.9
   H2O + NADP + Glyceraldehyde3-phosphate <-> NADPH + 2 H+ + 3-Phosphoglycerate  (cytosol)
   Genes: cdc:CD196_0524

7. 3-PGK (rxn38257_c), EC 2.7.2.3
   3-Phosphoglycerate + ATP <-> 1,3-Bisphospho-D-glycerate + ADP  (cytosol)
   Genes: cdc:CD196_2983 or dsd:GD606_04755

8. 3-phosphoglyceraldehyde dehydrogenase (rxn38113_c), EC 1.2.1.12, 1.2.1.59
   NAD + Phosphate + Glyceraldehyde3-phosphate <-> NADH + H+ + 1,3-Bisphospho-D-glycerate  (cytosol)
   Genes: cdf:CD630_31740 or cdc:CD196_1687

9. D-fructose 1,6-diphosphatase (rxn30665_c), EC 3.1.3.11
   H2O + 1,6-di-O-phosphonato-beta-D-fructofuranose <-> Phosphate + 6-O-phosphonato-beta-D-fructofuranose  (cytosol)
   Genes: cdc:CD196_1051

10. Protein-N(pai)-phosphohistidine:sugar N(pai)-phosphotransferase (rxn15363_c), EC 2.7.1.69
   Protein N-pros-phosphohistidine + ALPHA-D-GLUCOSE <-> Protein histidine + 6-O-phosphonato-alpha-D-glucopyranose  (cytosol)
   Genes: cdf:CD630_26670 or cdf:CD630_25100 or vta:B1055 or cdc:CD196_1199 or cdc:CD196_2894 or cdc:CD196_2357

11. Protein-N(pai)-phosphohistidine:sugar N(pai)-phosphotransferase (rxn06860_c), EC 2.7.1.69
   Ursin + Protein N-pros-phosphohistidine <-> Arbutin-6P + Protein histidine  (cytosol)
   Genes: sod:Sant_P0089 or cdc:CD196_2894 or cdc:CD196_2357

12. Arbutin 6-phosphate glucohydrolase (rxn03481_c), EC 3.2.1.86
   Arbutin-6P + H2O <-> Quinol + beta-D-Glucose 6-phosphate  (cytosol)
   Genes: cdc:CD196_2921 or cdc:CD196_2927 or cdc:CD196_0767 or cdc:CD196_2907 or cdc:CD196_2871 or cdc:CD196_2887 or cdc:CD196_2731 or cdc:CD196_0374

13. Glucokinase (rxn33404_c), EC 2.7.1.1, 2.7.1.2
   beta-D-Glucose + ATP <-> beta-D-Glucose 6-phosphate + ADP + H+  (cytosol)
   Genes: plw:D5F53_09795 or vil:CFK37_10350 or cdc:CD196_2305 or bce:BC0441 or myl:C3E77_01360 or masw:AM586_23275 or pnr:AT302_01195 or mfla:GO485_10425

14. Salicin 6-phosphate glucohydrolase (rxn03482_c), EC 3.2.1.86
   Salicin-6P + H2O <-> Saligenin + beta-D-Glucose 6-phosphate  (cytosol)
   Genes: cdc:CD196_2921 or cdc:CD196_2927 or cdc:CD196_0767 or cdc:CD196_2907 or cdc:CD196_2871 or cdc:CD196_2887 or cdc:CD196_2731 or cdc:CD196_0374

15. Glucose-6-Phosphate Isomerase (rxn34220_c), EC 5.1.3.15, 5.3.1.9
   D-glucose-6-phosphate <-> beta-D-Glucose 6-phosphate  (cytosol)
   Genes: cdf:CD630_32850

16. Glucose-6-Phosphate Isomerase (rxn33486_c), EC 5.3.1.9
   beta-D-Glucose 6-phosphate <-> D-fructose-6-phosphate  (cytosol)
   Genes: cdf:CD630_32850

17. Protein-N(pai)-phosphohistidine:sugar N(pai)-phosphotransferase (rxn06678_c), EC 2.7.1.69
   Salicin + Protein N-pros-phosphohistidine <-> Salicin-6P + Protein histidine  (cytosol)
   Genes: sod:Sant_P0089 or cdc:CD196_2894 or cdc:CD196_2357

18. pyruvate synthase (rxn35453_c), EC 1.2.7.-, 1.2.7.1
   Pyruvate + 2 Oxidizedferredoxin + CoA <-> 2 Reducedferredoxin + CO2 + Acetyl-CoA + H+  (cytosol)
   Genes: pdc:CDIF630_02671 or cdf:CD630_01170 or cdf:CD630_21980 or pfu:PF1771 or pdc:CDIF630_02670 or cdf:CD630_01160 or cdf:CD630_26820 or pdc:CDIF630_02431

19. DIHYDLIPACETRANS-RXN (rxn38077_c), EC 2.3.1.12
   Dihydrolipoamide + Acetyl-CoA <-> CoA + S-Acetyldihydrolipoamide  (cytosol)
   Genes: cdc:CD196_0039

20. Acetate--Coa Ligase (Adp-Forming) (rxn31758_c), EC 6.2.1.13
   ATP + CoA + Acetate <-> ADP + Phosphate + Acetyl-CoA  (cytosol)
   Genes: tgg:A3K92_07265

21. ALCOHOL-DEHYDROG-RXN (rxn38034_c), EC 1.1.1.1, 1.1.1.71
   Ethanol + NAD <-> NADH + H+ + Acetaldehyde  (cytosol)
   Genes: pfu:PF0075 or pdc:CDIF630_03291 or cdc:CD196_2753 or cdc:CD196_0353 or toc:Toce_0214

22. Aldehyde Dehydrogenase, Putative (Aldh) (rxn31362_c), EC 1.2.1.3, 1.2.1.5
   H2O + NAD + Acetaldehyde <-> NADH + Acetate + 2 H+  (cytosol)
   Genes: cdc:CD196_2070

23. Aldose 1-epimerase (rxn34185_c), EC 5.1.3.3
   D-Glucose <-> beta-D-Glucose  (cytosol)
   Genes: synp:Syn7502_02178

24. Phosphoglucomutase (rxn33867_c), EC 5.4.2.2, 5.4.2.5
   Glucose-1-phosphate <-> D-glucose-6-phosphate  (cytosol)
   Genes: salx:SALLE_v1c03860 or cdc:CD196_1499 or cdc:CD196_2621

25. Itp:Oxaloacetate Carboxy-Lyase (Adding Itp; Phosphoenolpyruvate-Forming) (rxn00519_c), EC 4.1.1.32
   Oxaloacetate + ITP -> CO2 + Phosphoenolpyruvate + IDP  (cytosol)
   Genes: tbm:BK010_04020

26. Gtp:Oxaloacetate Carboxy-Lyase (Adding Gtp;Phosphoenolpyruvate-Forming) (rxn00305_c), EC 4.1.1.32
   Oxaloacetate + GTP <-> CO2 + GDP + Phosphoenolpyruvate  (cytosol)
   Genes: tbm:BK010_04020

27. 14-3-2-protein (rxn37953_c), EC 4.2.1.11
   2-Phospho-D-glycerate <-> H2O + Phosphoenolpyruvate  (cytosol)
   Genes: cdc:CD196_2979

28. Enzyme N6-(Dihydrolipoyl)Lysine:Nad+ Oxidoreductase; Dihydrolipoyl Dehydrogenase (rxn31329_c), EC 1.8.1.4
   Dihydrolipoamide-E + NAD <-> Enzyme N6-(lipoyl)lysine + NADH + H+  (cytosol)
   Genes: cdc:CD196_0669 or cdc:CD196_0040

Genes: cdf:CD630_31100, cdf:CD630_33950, cdc:CD196_2983, dsd:GD606_04755, plw:D5F53_09795, vil:CFK37_10350, cdc:CD196_2305, bce:BC0441, myl:C3E77_01360, masw:AM586_23275, pnr:AT302_01195, mfla:GO485_10425, pdc:CDIF630_02671, cdf:CD630_01170, cdf:CD630_21980, pfu:PF1771, pdc:CDIF630_02670, cdf:CD630_01160, cdf:CD630_26820, pdc:CDIF630_02431, cdc:CD196_2921, cdc:CD196_2927, cdc:CD196_0767, cdc:CD196_2907, cdc:CD196_2871, cdc:CD196_2887, cdc:CD196_2731, cdc:CD196_0374, cdc:CD196_0039, cdf:CD630_32850, pfu:PF0075, pdc:CDIF630_03291, cdc:CD196_2753, cdc:CD196_0353, toc:Toce_0214, sod:Sant_P0089, cdc:CD196_2894, cdc:CD196_2357, synp:Syn7502_02178, cdc:CD196_0388, cdc:CD196_2932, cdc:CD196_1051, cdf:CD630_26670, cdf:CD630_25100, vta:B1055, cdc:CD196_1199, salx:SALLE_v1c03860, cdc:CD196_1499, cdc:CD196_2621, tbm:BK010_04020, cdc:CD196_2070, cdc:CD196_0524, cdc:CD196_0669, cdc:CD196_0040, cdf:CD630_31740, cdc:CD196_1687, cdc:CD196_2982, tgg:A3K92_07265, cdc:CD196_2979